One subsystem of SRR9220388.asm1 (Gibbons-Lab/2021_microbiome_course_data), a genome-scale metabolic model of an organism or community that the file does not name: 3 reactions and 3 genes.
The model file names no subsystems; reactions are grouped by the subsystem or pathway that their identifiers have in BiGG, VMH, KEGG or MetaCyc, so a group may be only a fragment of its pathway.

- Adenosyl cobinamide + GTP <-> Adenosyl cobinamide phosphate + GDP + H+ in the cytosol. GDOCBIK, encoded by k141_3168_2 or k141_456_84.
- S-Adenosyl-L-methionine + 7 H+ + Uroporphyrinogen III -> S-Adenosyl-L-homocysteine + Precorrin-1 in the cytosol. SAMU3, encoded by k141_1012_116.
- S-Adenosyl-L-methionine + Precorrin-1 -> S-Adenosyl-L-homocysteine + Dihydrosirohydrochlorin + 8 H+ in the cytosol. ALMPC, encoded by k141_1012_116.

Subsystem: Vitamin B12 and protoheme metabolism